Cardiolipin Biosynthesis CL(i-15:0/16:0/i-20:0/i-20:0) (PW237867)

Organism: Homo sapiens
Category: Metabolic

Summary
Cardiolipin (CL) is an important component of the inner mitochondrial membrane where it constitutes about 20% of the total lipid composition. It is essential for the optimal function of numerous enzymes that are involved in mitochondrial energy metabolism (Wikipedia). Cardiolipin biosynthesis occurs mainly in the mitochondria, but there also exists an alternative synthesis route for CDP-diacylglycerol that takes place in the endoplasmic reticulum. This second route may supplement this pathway. All membrane-localized enzymes are coloured dark green in the image. First, dihydroxyacetone phosphate (or glycerone phosphate) from glycolysis is used by the cytosolic enzyme glycerol-3-phosphate dehydrogenase [NAD(+)] to synthesize sn-glycerol 3-phosphate. Second, the mitochondrial outer membrane enzyme glycerol-3-phosphate acyltransferase esterifies an acyl-group to the sn-1 position of sn-glycerol 3-phosphate to form 1-acyl-sn-glycerol 3-phosphate (lysophosphatidic acid or LPA). Third, the enzyme 1-acyl-sn-glycerol-3-phosphate acyltransferase converts LPA into phosphatidic acid (PA or 1,2-diacyl-sn-glycerol 3-phosphate) by esterifying an acyl-group to the sn-2 position of the glycerol backbone. PA is then transferred to the inner mitochondrial membrane to continue cardiolipin synthesis. Fourth, magnesium-dependent phosphatidate cytidylyltransferase catalyzes the conversion of PA into CDP-diacylglycerol. Fifth, CDP-diacylglycerol--glycerol-3-phosphate 3-phosphatidyltransferase synthesizes phosphatidylglycerophosphate (PGP). Sixth, phosphatidylglycerophosphatase and protein-tyrosine phosphatase dephosphorylates PGP to form phosphatidylglycerol (PG). Last, cardiolipin synthase catalyzes the synthesis of cardiolipin by transferring a phosphatidyl group from a second CDP-diacylglycerol to PG. It requires a divalent metal cation cofactor.

Reactions among these elements
1. Dihydroxyacetone phosphate + NADH => Glycerol 3-phosphate + NAD; catalysed by Glycerol-3-phosphate dehydrogenase [NAD(+)], cytoplasmic (GPD1)
2. Isopentadecanoyl-CoA + Glycerol 3-phosphate => Coenzyme A + LysoPA(i-15:0/0:0); catalysed by Glycerol-3-phosphate acyltransferase

Proteins
Glycerol-3-phosphate dehydrogenase [NAD(+)], cytoplasmic (GPD1, P21695); 1-Acyl-sn-glycerol-3-phosphate acyltransferase epsilon (AGPAT5, Q9NUQ2); Phosphatidate cytidylyltransferase 2 (CDS2, O95674); CDP-diacylglycerol--glycerol-3-phosphate 3-phosphatidyltransferase, mitochondrial (PGS1, Q32NB8); Phosphatidylglycerophosphatase and protein-tyrosine phosphatase 1 (PTPMT1, Q8WUK0); Cardiolipin synthase (CRLS1, Q9UJA2); Glycerol-3-phosphate acyltransferase

Genes in the diagram
GPAM

Metabolites
CDP-DG(i-20:0/i-20:0); Coenzyme A; Cytidine monophosphate; Cytidine triphosphate; Dihydroxyacetone phosphate; Glycerol 3-phosphate; Hydrogen Ion; Isopentadecanoyl-CoA; LysoPA(i-15:0/0:0); NAD; NADH; PA(i-15:0/16:0); PG(16:0/16:0); Phosphate; Pyrophosphate; Water

References
PMID 16678169, PMID 21173190, PMID 22409430, PMID 16460752